# Cardiolipin Biosynthesis CL(18:1(9Z)/20:5(5Z,8Z,11Z,14Z,17Z)/16:1(9Z)/22:6(4Z,7Z,10Z,13Z,16Z,19Z)) (SMP0293195, PW298820)

Organism: Mus musculus
Category: Metabolite Pathway / Metabolic
Propagated by homology from PW217449

## Summary
Cardiolipin (CL) is an important component of the inner mitochondrial membrane where it constitutes about 20% of the total lipid composition. It is essential for the optimal function of numerous enzymes that are involved in mitochondrial energy metabolism (Wikipedia). Cardiolipin biosynthesis occurs mainly in the mitochondria, but there also exists an alternative synthesis route for CDP-diacylglycerol that takes place in the endoplasmic reticulum. This second route may supplement this pathway. All membrane-localized enzymes are coloured dark green in the image. First, dihydroxyacetone phosphate (or glycerone phosphate) from glycolysis is used by the cytosolic enzyme glycerol-3-phosphate dehydrogenase [NAD(+)] to synthesize sn-glycerol 3-phosphate. Second, the mitochondrial outer membrane enzyme glycerol-3-phosphate acyltransferase esterifies an acyl-group to the sn-1 position of sn-glycerol 3-phosphate to form 1-acyl-sn-glycerol 3-phosphate (lysophosphatidic acid or LPA). Third, the enzyme 1-acyl-sn-glycerol-3-phosphate acyltransferase converts LPA into phosphatidic acid (PA or 1,2-diacyl-sn-glycerol 3-phosphate) by esterifying an acyl-group to the sn-2 position of the glycerol backbone. PA is then transferred to the inner mitochondrial membrane to continue cardiolipin synthesis. Fourth, magnesium-dependent phosphatidate cytidylyltransferase catalyzes the conversion of PA into CDP-diacylglycerol. Fifth, CDP-diacylglycerol--glycerol-3-phosphate 3-phosphatidyltransferase synthesizes phosphatidylglycerophosphate (PGP). Sixth, phosphatidylglycerophosphatase and protein-tyrosine phosphatase dephosphorylates PGP to form phosphatidylglycerol (PG). Last, cardiolipin synthase catalyzes the synthesis of cardiolipin by transferring a phosphatidyl group from a second CDP-diacylglycerol to PG. It requires a divalent metal cation cofactor.

## Reactions among these elements
1. Dihydroxyacetone phosphate + NADH => Glycerol 3-phosphate + NAD; enzyme: Glycerol-3-phosphate dehydrogenase [NAD(+)], cytoplasmic (Gpd1)
2. CDP-DG(18:1(9Z)/20:5(5Z,8Z,11Z,14Z,17Z)) + Glycerol 3-phosphate => PGP(18:1(9Z)/20:5(5Z,8Z,11Z,14Z,17Z)) + Cytidine monophosphate; enzyme: CDP-diacylglycerol--glycerol-3-phosphate 3-phosphatidyltransferase, mitochondrial
3. Oleoyl-CoA + Glycerol 3-phosphate => Coenzyme A + LysoPA(18:1(9Z)/0:0); enzyme: Glycerol-3-phosphate acyltransferase (Gpam), glycerol-3-phosphate acyltransferase
4. LysoPA(18:1(9Z)/0:0) + Eicosapentaenoyl-CoA => Coenzyme A + PA(18:1(9Z)/20:5(5Z,8Z,11Z,14Z,17Z)); enzyme: 1-Acyl-sn-glycerol-3-phosphate acyltransferase epsilon

## Proteins
Glycerol-3-phosphate dehydrogenase [NAD(+)], cytoplasmic (Gpd1, P13707); Glycerol-3-phosphate dehydrogenase [NAD(+)], cytoplasmic (Gpd1, Q5DTS5); 1-Acyl-sn-glycerol-3-phosphate acyltransferase epsilon (Agpat5, Q9D1E8); 1-acyl-sn-glycerol-3-phosphate acyltransferase epsilon (Agpat5, Q8CGN6); Phosphatidate cytidylyltransferase 2 (Cds2, Q99L43); Phosphatidate cytidylyltransferase 2 (Cds2, Q6NSU1); CDP-diacylglycerol--glycerol-3-phosphate 3-phosphatidyltransferase, mitochondrial (Pgs1, Q8BHF7); CDP-diacylglycerol--glycerol-3-phosphate 3-phosphatidyltransferase, mitochondrial (Pgs1, Q8R4R7); Phosphatidylglycerophosphatase and protein-tyrosine phosphatase 1 (Ptpmt1, Q66GT5); Phosphatidylglycerophosphatase and protein-tyrosine phosphatase 1 (Ptpmt1, Q9D622); Glycerol-3-phosphate acyltransferase; Cardiolipin synthase

## Genes in the diagram
Gpam, Crls1

## Metabolites
CDP-DG(16:1(9Z)/22:6(4Z,7Z,10Z,13Z,16Z,19Z)); CDP-DG(18:1(9Z)/20:5(5Z,8Z,11Z,14Z,17Z)); Coenzyme A; Cytidine monophosphate; Cytidine triphosphate; Dihydroxyacetone phosphate; Eicosapentaenoyl-CoA; Glycerol 3-phosphate; Hydrogen Ion; LysoPA(18:1(9Z)/0:0); NAD; NADH; Oleoyl-CoA; PA(18:1(9Z)/20:5(5Z,8Z,11Z,14Z,17Z)); PG(16:0/16:0); PGP(18:1(9Z)/20:5(5Z,8Z,11Z,14Z,17Z)); Phosphate; Pyrophosphate; Water

## References
PMID 3027100, PMID 3755721, PMID 3015943, PMID 1721057, PMID 16682971, PMID 16141072